Gut microbiome atlas model msp_0211: Tyrosine metabolism
Organism: Mediterranea massiliensis (metagenomic species pangenome msp_0211)
3 reactions.
The model file names no subsystems; reactions are grouped by the subsystem or pathway that their identifiers have in BiGG, VMH, KEGG or MetaCyc, so a group may be only a fragment of its pathway.

1. 3-Fumarylpyruvate acylhydrolase, EC 3.7.1.5
   H2O + 3-Fumarylpyruvate → Pyruvate + H+ + Fumarate  (cytosol)

2. 4-Hydroxyphenylacetate:CoA ligase (AMP-forming), EC 6.2.1.30, 6.2.1.-
   ATP + CoA + H+ + 4-Hydroxyphenylacetate → PPi + AMP + 4-Hydroxyphenylacetyl-CoA  (cytosol)

3. 3,4-Dihydroxyphenylethyleneglycol:NAD+ oxidoreductase, EC 1.1.1.1
   NADH + H+ + 3,4-Dihydroxymandelaldehyde → NAD + 3,4-Dihydroxyphenylethyleneglycol  (cytosol)